Riboflavin metabolism in Campylobacter upsaliensis
Subsystem of 28080.85 (emmamglass/Bacterial_Pathogens_GENRE_Database), a genome-scale metabolic model of Campylobacter upsaliensis. It holds 10 reactions and 9 genes.
The model file names no subsystems; reactions are grouped by the subsystem or pathway that their identifiers have in BiGG, VMH, KEGG or MetaCyc, so a group may be only a fragment of its pathway.
The model names genes by KEGG entries, such as arn:CGK93_10245. These are probably homologs, not this organism's own genes.

- 3 H2O + GTP -> Formate + 2,5-Diamino-6-(5'-phosphoribosylamino)-4-pyrimidineone + PPi + 3 H+ in the cytosol. GTP 7,8-8,9-dihydrolase (diphosphate-forming) (EC 3.5.4.25), encoded by arn:CGK93_10245 or cux:CUP3940_0294 or cux:CUP3940_0414.
- H2O + H+ + 2,5-Diamino-6-(5'-phosphoribosylamino)-4-pyrimidineone -> 5-Amino-6--5-phosphoribosylaminouracil + NH3 in the cytosol. 2,5-Diamino-6-hydroxy-4-(5-phosphoribosylamino)-pyrimidine 2-aminohydrolase (EC 3.5.4.26), encoded by cux:CUP3940_1505.
- NADP + 5-Amino-6--5-phosphoribitylaminouracil <-> NADPH + H+ + 5-Amino-6--5-phosphoribosylaminouracil in the cytosol. 5-Amino-6-(5-Phosphoribitylamino)Uracil:Nadp+ 1'-Oxidoreductase (EC 1.1.1.193), encoded by cux:CUP3940_1505.
- 5-Amino-6--5-phosphoribitylaminouracil + H2O -> 4--1-D-Ribitylamino-5-aminouracil + Phosphate in the cytosol. 5-amino-6-(5-phosphoribitylamino)uracil phosphatase (EC 3.1.3.-, 3.1.3.104), encoded by erm:EYR00_04730.
- 3-4-dihydroxy-2-butanone4-phosphate + 4--1-D-Ribitylamino-5-aminouracil -> 6-7-Dimethyl-8--1-D-ribityllumazine + 2 H2O + Phosphate + H+ in the cytosol. 5-amino-6-(D-ribitylamino)uracil butanedionetransferase (EC 2.5.1.78), encoded by cux:CUP3940_0171.
- H+ + 2 6-7-Dimethyl-8--1-D-ribityllumazine -> Riboflavin + 4--1-D-Ribitylamino-5-aminouracil in the cytosol. 6,7-Dimethyl-8-(1-D-ribityl)lumazine:6,7-dimethyl-8-(1-D-ribityl) (EC 2.5.1.9), encoded by cux:CUP3940_0964.
- Riboflavin + ATP <-> ADP + FMN in the cytosol. ATP:riboflavin 5'-phosphotransferase (EC 2.7.1.26), encoded by sbr:SY1_23010 or cux:CUP3940_0586.
- ATP + FMN -> FAD + PPi in the cytosol. ATP:FMN adenylyltransferase (EC 2.7.7.2), encoded by sbr:SY1_23010 or cux:CUP3940_0586.
- H2O + FMN -> Phosphate + H+ + Riboflavin in the cytosol. Fmn Hydrolase (EC 3.1.3.-, 3.1.3.102, 3.1.3.2), encoded by erm:EYR00_04730.
- D-Ribulose5-phosphate -> Formate + H+ + 3-4-dihydroxy-2-butanone4-phosphate in the cytosol. 3,4-Dihydroxy-2-butanone 4-phosphate synthase (EC 4.1.99.12), encoded by cux:CUP3940_0414.